One subsystem of bin38.mdl (vicru93/Community-scale-metabolic-modelling-in-AD), a genome-scale metabolic model of an organism or community that the file does not name: 6 reactions.
The model file names no subsystems; reactions are grouped by the subsystem or pathway that their identifiers have in BiGG, VMH, KEGG or MetaCyc, so a group may be only a fragment of its pathway.

1. O-Succinylbenzoyl-CoA 1,4-dihydroxy-2-naphthoate-lyase, EC 4.1.3.36
   Succinylbenzoyl-CoA -> CoA + 1-4-Dihydroxy-2-naphthoate  (cytosol)

2. 2-octaprenyl-6-methoxyphenol hydroxylase (anaerobic)
   2-Octaprenyl-6-methoxyphenol + 3 H2O + 2 ATP + NAD -> 2-Octaprenyl-6-methoxy-1,4-benzoquinol + NADH + 2 ADP + 2 Phosphate + 3 H+  (cytosol)

3. protoporphyrinogen oxidase (anaerobic), EC 1.3.3.4
   ProtoporphyrinogenIX + 3 Fumarate -> Protoporphyrin + 3 Succinate  (cytosol)

4. S-adenosylmethione:2-demethylmenaquinone methyltransferase
   S-Adenosyl-L-methionine + 2-Demethylmenaquinone 8 -> S-Adenosyl-homocysteine + H+ + Menaquinone 8  (cytosol)

5. 2-Octaprenyl-3-methyl-6-methoxy-1,4-benzoquinol hydroxylase (anaerobic)
   2-Octaprenyl3-methyl-6-methoxy- 1,4-benzoquinol + 3 H2O + 2 ATP + NAD -> NADH + 2 ADP + 2 Phosphate + 3 H+ + 2-Octaprenyl-3-methyl-5-hydroxy-6-methoxy-1,4-benzoquinol  (cytosol)

6. 2-Octaprenylphenol hydroxylase (anaerobic)
   2-Octaprenylphenol + 3 H2O + 2 ATP + NAD -> 2-Octaprenyl-6-hydroxyphenol + NADH + 2 ADP + 2 Phosphate + 3 H+  (cytosol)

Subsystem: Cofactor and Prosthetic Group Biosynthesis